One subsystem of allFastcore_output (diCenzo-GC/Tn-Core), a genome-scale metabolic model of an organism or community that the file does not name: 4 reactions and 5 genes.
The model file names no subsystems; reactions are grouped by the subsystem or pathway that their identifiers have in BiGG, VMH, KEGG or MetaCyc, so a group may be only a fragment of its pathway.

1. L-Alanine:3-oxopropanoate aminotransferase, EC 2.6.1.18
   L-Alanine + 3-Oxopropanoate <=> Pyruvate + beta-Alanine  (cytosol)
   Genes: smc04388 or smc01534
   Note: PROTEIN_ASSOCIATION:(smc04388 or smc01534);KEGG_RID:R00907;PROTEIN_CLASS:2.6.1.18

2. Pantoate beta alanine ligase AMP forming, EC 6.3.2.1
   ATP + beta-Alanine + Pantoate => PPi + AMP + PAN  (cytosol)
   Genes: smc01880
   Note: PROTEIN_ASSOCIATION:panC;KEGG_RID:R02473;PROTEIN_CLASS:6.3.2.1

3. 3-Oxopropanoate:NAD+ oxidoreductase (decarboxylating,, EC 1.2.1.18, 1.2.1.27
   CoA + NAD + 3-Oxopropanoate <=> CO2 + Acetyl-CoA + NADH  (cytosol)
   Genes: smc00781
   Note: PROTEIN_ASSOCIATION:iolA;KEGG_RID:R00705;PROTEIN_CLASS:1.2.1.18

4. Malonyl-CoA carboxy-lyase, EC 4.1.1.9
   H+ + Malonyl-CoA <=> CO2 + Acetyl-CoA  (cytosol)
   Genes: sma0151
   Note: PROTEIN_ASSOCIATION:sma0151;PROTEIN_CLASS:4.1.1.9

Genes: smc04388, smc01534, smc01880, smc00781, sma0151

Subsystem: beta-Alanine metabolism